Exchange/demand reaction in Megamonas hypermegale ART12/1
Subsystem of AGORA 1.03 Megamonas hypermegale ART12/1, a genome-scale metabolic model of Megamonas hypermegale ART12/1. It holds 146 reactions and 146 genes.

reaction | equation | compartment | EC | gene rule | PMID
DM_atp_c_: Demand for ATP, Cytosolic | ATP + Water => ADP + proton + hydrogenphosphate | cytosol | - | - | -
EX_pime(e): Pimelate exchange | Pimelate <=> | extracellular space | - | 657316.3.peg.2355 | -
EX_pydam(e): exchange reaction for Pyridoxamine | Pyridoxamine <=> | extracellular space | - | 657316.3.peg.81 | -
EX_pydx(e): exchange reaction for Pyridoxal | Pyridoxal <=> | extracellular space | - | 657316.3.peg.81 | -
EX_pydxn(e): exchange reaction for Pyridoxine | Pyridoxine <=> | extracellular space | - | 657316.3.peg.81 | -
dreplication: DNA replication | => DNA replication | cytosol | - | (657316.3.peg.1046 and 657316.3.peg.1047) or 657316.3.peg.1205 or (657316.3.peg.1304 and 657316.3.peg.1305) or (657316.3.peg.1315 and 657316.3.peg.1316 and 657316.3.peg.1317 and 657316.3.peg.1321 and 657316.3.peg.1322) or 657316.3.peg.1768 or 657316.3.peg.2008 or 657316.3.peg.2012 or (657316.3.peg.2105 and 657316.3.peg.2106) or (657316.3.peg.366 and 657316.3.peg.367 and 657316.3.peg.368 and 657316.3.peg.369 and 657316.3.peg.370) or 657316.3.peg.393 or 657316.3.peg.434 or 657316.3.peg.468 or 657316.3.peg.642 or (657316.3.peg.684 and 657316.3.peg.685) or (657316.3.peg.766 and 657316.3.peg.767 and 657316.3.peg.768 and 657316.3.peg.769 and 657316.3.peg.770 and 657316.3.peg.771) or (657316.3.peg.830 and 657316.3.peg.831 and 657316.3.peg.834) | -
pbiosynthesis: Protein biosynthesis | => Protein biosynthesis | cytosol | - | (657316.3.peg.1033 and 657316.3.peg.1034 and 657316.3.peg.1035 and 657316.3.peg.1036 and 657316.3.peg.1038) or 657316.3.peg.1070 or 657316.3.peg.1160 or (657316.3.peg.1282 and 657316.3.peg.1283) or 657316.3.peg.1297 or (657316.3.peg.1307 and 657316.3.peg.1308 and 657316.3.peg.1309 and 657316.3.peg.1310 and 657316.3.peg.1311 and 657316.3.peg.1312) or (657316.3.peg.1398 and 657316.3.peg.1399) or (657316.3.peg.1406 and 657316.3.peg.1407 and 657316.3.peg.1408) or 657316.3.peg.1431 or 657316.3.peg.152 or (657316.3.peg.1620 and 657316.3.peg.1621) or (657316.3.peg.1629 and 657316.3.peg.1631) or 657316.3.peg.1647 or 657316.3.peg.1694 or (657316.3.peg.1709 and 657316.3.peg.1710 and 657316.3.peg.1711) or (657316.3.peg.1730 and 657316.3.peg.1731) or (657316.3.peg.1758 and 657316.3.peg.1759) or 657316.3.peg.1809 or (657316.3.peg.1907 and 657316.3.peg.1910 and 657316.3.peg.1911 and 657316.3.peg.1912 and 657316.3.peg.1914 and 657316.3.peg.1918 and 657316.3.peg.1921 and 657316.3.peg.1923 and 657316.3.peg.1924 and 657316.3.peg.1925 and 657316.3.peg.1926 and 657316.3.peg.1927 and 657316.3.peg.1929 and 657316.3.peg.1930 and 657316.3.peg.1931 and 657316.3.peg.1932 and 657316.3.peg.1933 and 657316.3.peg.1934 and 657316.3.peg.1936 and 657316.3.peg.1937 and 657316.3.peg.1938 and 657316.3.peg.1939 and 657316.3.peg.1940 and 657316.3.peg.1941 and 657316.3.peg.1946 and 657316.3.peg.1947 and 657316.3.peg.1948) or (657316.3.peg.1913 and 657316.3.peg.1920 and 657316.3.peg.1922) or (657316.3.peg.1950 and 657316.3.peg.1951 and 657316.3.peg.1952 and 657316.3.peg.1953) or 657316.3.peg.1999 or (657316.3.peg.2029 and 657316.3.peg.2030) or 657316.3.peg.2165 or (657316.3.peg.2176 and 657316.3.peg.2177) or (657316.3.peg.2383 and 657316.3.peg.2385 and 657316.3.peg.2386) or 657316.3.peg.2416 or 657316.3.peg.259 or 657316.3.peg.365 or (657316.3.peg.392 and 657316.3.peg.394) or 657316.3.peg.437 or 657316.3.peg.483 or (657316.3.peg.524 and 657316.3.peg.525) or 657316.3.peg.632 or (657316.3.peg.974 and 657316.3.peg.975) or (657316.3.peg.985 and 657316.3.peg.986) | -
rtranscription: RNA transcription | => RNA transcription | cytosol | - | 657316.3.peg.1155 and 657316.3.peg.149 and 657316.3.peg.1634 and 657316.3.peg.1787 and 657316.3.peg.1788 and 657316.3.peg.1908 and 657316.3.peg.1909 and 657316.3.peg.2013 and 657316.3.peg.2274 and 657316.3.peg.2444 and 657316.3.peg.2445 and 657316.3.peg.364 and 657316.3.peg.966 and 657316.3.peg.967 and 657316.3.peg.968 | -
Boundary reactions, cytosol, leaves the system: 4-Hydroxy-benzyl alcohol; S-Adenosyl-4-methylthio-2-oxobutanoate; Hydroquinone; Biotin; 5-Deoxyadenosine; L-homocysteine.
Boundary reactions, extracellular space, both ways: meso-2,6-Diaminoheptanedioate; acetate; acetaldehyde; N-acetyl-D-glucosamine; Adenosine; Adenosylcobalamin; D-alanine; L-alanine; L-alanyl-L-aspartate; L-alanyl-L-glutamine; L-alanyl-L-glutamate; L-alanylglycine; L-alanyl-L-histidine; L-alanyl-L-leucine; L-alanyl-L-threonine; Allantoin; L-arabinose; Arbutin; L-asparagine; L-aspartate(1-); (R)-3-hydroxybutyrate; Biotin; calcium(2+); Cob(I)alamin; Cob(II)alamin; Cadmium; cellobiose; L-cysteinylglycine; Chloride; carbon dioxide; Co2+; chromate; cytosine; Cu2+; L-cysteine; Cytidine; 2-deoxyadenosine; Deoxycytidine; Dextrin; Deoxyguanosine; Deoxyinosine; 2-deoxy-D-ribose; Deoxyuridine; ethanol; Fe2+; Fe3+; Formate; D-Fructose; Fumarate; D-Galactose; galactitol; D-glucose; D-gluconate; L-glutamine; L-glutamate(1-); Glycine; Glycyl-L-asparagine; Glycyl-L-aspartate; Gly-Cys; Glycyl-L-glutamine; Glycyl-L-glutamate; Glycylleucine; Glycyl-L-methionine; Glycylphenylalanine; Glycylproline; Glycyl-L-tyrosine; proton; Hydrogen; Water; Hg2+; L-histidine; Hypoxanthine; L-isoleucine; Inosine; potassium; Kestose (2 fru, 1 glc inulin-type fructo-oligosaccharide); Kestopentaose (4 fru, 1 glc inulin-type fructo-oligosaccharide); Kestotetraose (3 fru, 1 glc inulin-type fructo-oligosaccharide); Lactose; L-leucine; L-lysinium(1+); Maltose; D-Mannose; mannotriose (beta-1,4); Melibiose; D-Methionine; L-methionine; L-methionyl-L-alanine; L-methionine-R-sulfoxide; L-Methionine Sulfoxide; magnesium; Mn2+; D-Mannitol; Sodium; Nicotinate; Ammonium; Nitrite; Nitrate; O2; Lead; L-phenylalanine; hydrogenphosphate; (R)-Pantothenate; propionate; Diphosphate; L-proline; Putrescine; Raffinose; D-ribose; Riboflavin; Salicin; D-glucitol; D-serine; L-serine; sulfate; Stachyose; Succinate; Sucrose; Thiamin; L-threonine; Thymidine; L-tryptophan; L-tyrosine; uracil; Urea; Uridine; L-valine; aldehydo-D-xylose; Zinc.
Boundary reactions, cytosol, both ways: Produced biomass; 5,6-Dimethylbenzimidazole; Sulfur.